One subsystem of 2702.498 (emmamglass/bacterialvaginosis_interactions), a genome-scale metabolic model of Gardnerella vaginalis: 33 reactions and 5 genes.
The model file names no subsystems; reactions are grouped by the subsystem or pathway that their identifiers have in BiGG, VMH, KEGG or MetaCyc, so a group may be only a fragment of its pathway.
Gene identifiers with a prefix, such as gva:HMPREF0424_0812, appear to be sequence matches in KEGG and can belong to other species.

1. Acyl-Coenzyme A Ligase, EC 6.2.1.3
   CoA + Palmitate + ATP => Palmitoyl-CoA + PPi + AMP + H+  (cytosol)
   Genes: gva:HMPREF0424_0812 or gva:HMPREF0424_0860 or gva:HMPREF0424_0949

2. ACCOACr, EC 6.4.1.2
   ATP + Acetyl-CoA + H2CO3 => Malonyl-CoA + ADP + Phosphate + H+  (cytosol)
   Genes: gva:HMPREF0424_1199

3. FabD, EC 2.3.1.39, 2.3.1.85, 2.3.1.86
   H+ + Malonyl-CoA + ACP <=> CoA + Malonyl-acyl-carrierprotein-  (cytosol)
   Genes: gva:HMPREF0424_1197

4. 3-oxoacyl-[acyl-carrier-protein] synthase, EC 2.3.1.179, 2.3.1.180, 2.3.1.41
   Myristoyl-ACP + Malonyl-acyl-carrierprotein- <=> 3-oxohexadecanoyl-acp + ACP + CO2  (cytosol)
   Genes: gva:HMPREF0424_1197

5. (3R)-3-Hydroxypalmitoyl-[acyl-carrier-protein]:NADP+ oxidoreductase, EC 1.1.1.100, 2.3.1.85, 2.3.1.86
   R-3-hydroxypalmitoyl-acyl-carrierprotein- + NADP + 2 H+ <=> NADPH + 3-oxohexadecanoyl-acp  (cytosol)
   Genes: gva:HMPREF0424_1197

6. Acetoacetyl-[Acyl-Carrier Protein] Synthase, EC 2.3.1.179, 2.3.1.180, 2.3.1.41
   Acetyl-ACP + Malonyl-acyl-carrierprotein- <=> Acetoacetyl-ACP + CO2 + ACP  (cytosol)
   Genes: gva:HMPREF0424_1197

7. (3R)-3-Hydroxybutanoyl-[acyl-carrier protein]:NADP+ oxidoreductase, EC 1.1.1.100, 2.3.1.85, 2.3.1.86
   (R)-3-Hydroxybutanoyl-[acyl-carrier protein] + NADP <=> NADPH + Acetoacetyl-ACP  (cytosol)
   Genes: gva:HMPREF0424_1197

8. 3-Oxoacyl-[Acyl-Carrier-Protein] Synthase Homolog, EC 2.3.1.-, 2.3.1.179, 2.3.1.41
   hexadecanoyl-acp + H+ + Malonyl-acyl-carrierprotein- <=> 3-Oxostearoyl-[acp] + CO2 + ACP  (cytosol)
   Genes: gva:HMPREF0424_1197

9. Beta-Ketoacyl-Acp Synthetase, EC 2.3.1.179, 2.3.1.180, 2.3.1.41
   Dodecanoyl-ACP + Malonyl-acyl-carrierprotein- <=> CO2 + 3-oxotetradecanoyl-acp + ACP  (cytosol)
   Genes: gva:HMPREF0424_1197

10. 3-Oxo-Meristoyl-[Acyl-Carrier Protein] Reductase, EC 1.1.1.100, 2.3.1.85, 2.3.1.86
   HMA + NADP <=> 3-oxotetradecanoyl-acp + NADPH  (cytosol)
   Genes: gva:HMPREF0424_1197

11. 3-oxo-dodecanoyl-[acyl-carrier protein] synthase, EC 2.3.1.179, 2.3.1.180, 2.3.1.41
   Decanoyl-ACP + Malonyl-acyl-carrierprotein- <=> CO2 + 3-oxododecanoyl-acp + ACP  (cytosol)
   Genes: gva:HMPREF0424_1197

12. 3-Oxo-Dodecanoyl-[Acyl-Carrier Protein] Reductase, EC 1.1.1.100, 2.3.1.85, 2.3.1.86
   D-3-Hydroxydodecanoyl-[acp] + NADP <=> 3-oxododecanoyl-acp + NADPH  (cytosol)
   Genes: gva:HMPREF0424_1197

13. 3-oxo-decanoyl-[acyl-carrier protein] synthase, EC 2.3.1.179, 2.3.1.180, 2.3.1.41
   Octanoyl-ACP + Malonyl-acyl-carrierprotein- <=> 3-oxodecanoyl-acp + CO2 + ACP  (cytosol)
   Genes: gva:HMPREF0424_1197

14. (3R)-3-Hydroxydecanoyl-[acyl-carrier-protein]:NADP+ oxidoreductase, EC 1.1.1.100, 2.3.1.85, 2.3.1.86
   (R)-3-Hydroxydecanoyl-[acyl-carrier protein] + NADP <=> NADPH + H+ + 3-oxodecanoyl-acp  (cytosol)
   Genes: gva:HMPREF0424_1197

15. 3-oxoacyl-[acyl-carrier-protein] synthase III, beta-ketoacyl-ACP synthase III / 3-ketoacyl-acyl carrier protein synthase III (KAS III), EC 2.3.1.179, 2.3.1.180, 2.3.1.38
   Acetyl-CoA + ACP <=> CoA + Acetyl-ACP  (cytosol)
   Genes: gva:HMPREF0424_1197

16. 3-oxo-hexanoyl-[acyl-carrier protein] synthase, EC 2.3.1.179, 2.3.1.180, 2.3.1.41
   Butyryl-ACP + Malonyl-acyl-carrierprotein- <=> 3-Oxohexanoyl-[acp] + CO2 + ACP  (cytosol)
   Genes: gva:HMPREF0424_1197

17. 3-Hydroxyhexanoyl-[Acyl-Carrier Protein] Reductase, EC 1.1.1.100, 2.3.1.85, 2.3.1.86
   NADP + D-3-Hydroxyhexanoyl-[acp] <=> NADPH + 3-Oxohexanoyl-[acp]  (cytosol)
   Genes: gva:HMPREF0424_1197

18. 3-oxo-octanoyl-[acyl-carrier protein] synthase, EC 2.3.1.179, 2.3.1.180, 2.3.1.41
   H+ + Hexanoyl-ACP + Malonyl-acyl-carrierprotein- <=> CO2 + 3-oxooctanoyl-acp + ACP  (cytosol)
   Genes: gva:HMPREF0424_1197

19. (3R)-3-Hydroxyoctanoyl-[acyl-carrier-protein]:NADP+ oxidoreductase, EC 1.1.1.100, 2.3.1.85, 2.3.1.86
   (R)-3-Hydroxyoctanoyl-[acyl-carrier protein] + NADP <=> 3-oxooctanoyl-acp + NADPH + H+  (cytosol)
   Genes: gva:HMPREF0424_1197

20. Trans Dodec-2-Enoyl-[Acp] Reductase, EC 1.3.1.9, 2.3.1.86
   Dodecanoyl-ACP + NAD <=> (2E)-Dodecenoyl-[acp] + NADH + 2 H+  (cytosol)
   Genes: gva:HMPREF0424_1197

21. Fatty-Acid Synthase, EC 2.3.1.85, 2.3.1.86, 4.2.1.58
   D-3-Hydroxydodecanoyl-[acp] <=> H2O + (2E)-Dodecenoyl-[acp]  (cytosol)
   Genes: gva:HMPREF0424_1197

22. 2enoyl-acp reductase (c10:0), EC 1.3.1.9, 2.3.1.86
   Decanoyl-ACP + NAD <=> (2E)-Decenoyl-[acp] + NADH + 2 H+  (cytosol)
   Genes: gva:HMPREF0424_1197

23. Fatty-Acid Synthase, EC 2.3.1.85, 2.3.1.86, 4.2.1.58
   (R)-3-Hydroxydecanoyl-[acyl-carrier protein] <=> H2O + H+ + (2E)-Decenoyl-[acp]  (cytosol)
   Genes: gva:HMPREF0424_1197

24. Fatty-Acid Synthase, EC 2.3.1.85, 2.3.1.86, 4.2.1.58
   (R)-3-Hydroxyoctanoyl-[acyl-carrier protein] <=> (2E)-Octenoyl-[acp] + H2O  (cytosol)
   Genes: gva:HMPREF0424_1197

25. Trans Oct-2-Enoyl-[Acp] Reductase, EC 1.3.1.9, 2.3.1.86
   Octanoyl-ACP + NAD <=> NADH + H+ + (2E)-Octenoyl-[acp]  (cytosol)
   Genes: gva:HMPREF0424_1197

26. Fatty-Acid Synthase, EC 2.3.1.85, 2.3.1.86, 4.2.1.59
   HMA <=> (2E)-Tetradecenoyl-[acp] + H2O  (cytosol)
   Genes: gva:HMPREF0424_1197

27. C-acyltransferase(decarboxylating, oxoacyl- and enoyl-reducing), EC 1.3.1.9, 2.3.1.86
   NAD + Myristoyl-ACP <=> NADH + 2 H+ + (2E)-Tetradecenoyl-[acp]  (cytosol)
   Genes: gva:HMPREF0424_1197

28. 2enoyl-acp reductase (c16:0), EC 1.3.1.9, 2.3.1.86
   NAD + hexadecanoyl-acp <=> (2E)-Hexadecenoyl-[acp] + NADH + H+  (cytosol)
   Genes: gva:HMPREF0424_1197

29. Fatty-Acid Synthase, EC 2.3.1.85, 2.3.1.86, 4.2.1.61
   2 H+ + R-3-hydroxypalmitoyl-acyl-carrierprotein- <=> H2O + (2E)-Hexadecenoyl-[acp]  (cytosol)
   Genes: gva:HMPREF0424_1197

30. Trans Hex-2-Enoyl-[Acp]-Reductase, EC 1.3.1.9, 2.3.1.86
   Hexanoyl-ACP + NAD <=> (2E)-Hexenoyl-[acp] + NADH + H+  (cytosol)
   Genes: gva:HMPREF0424_1197

31. Fatty-Acid Synthase, EC 2.3.1.85, 2.3.1.86, 4.2.1.58
   D-3-Hydroxyhexanoyl-[acp] <=> H2O + (2E)-Hexenoyl-[acp]  (cytosol)
   Genes: gva:HMPREF0424_1197

32. 2enoyl-acp reductase (c4:0), EC 1.3.1.9, 2.3.1.86
   Butyryl-ACP + NAD <=> But-2-enoyl-[acyl-carrier protein] + NADH + 2 H+  (cytosol)
   Genes: gva:HMPREF0424_1197

33. Crotonoyl-[Acyl-Carrier-Protein] Hydratase, EC 4.2.1.58
   (R)-3-Hydroxybutanoyl-[acyl-carrier protein] <=> H2O + But-2-enoyl-[acyl-carrier protein]  (cytosol)
   Genes: gva:HMPREF0424_1197

Subsystem: Fatty acid biosynthesis